GCA_040096145.1 (dienerlab/2026_strain_course): PWY-8140
Organism: an organism or community that the file does not name
5 reactions and 7 genes.

- L-Glutamine <=> D-Glutamine in the cytosol. glutamine racemase (EC 5.1.1.10, 5.1.1.1), encoded by JBBMFH010000003_1_7 or JBBMFH010000004_1_122 or JBBMFH010000004_1_63 or JBBMFH010000007_1_35 or JBBMFH010000013_1_6 or JBBMFH010000016_1_8 or JBBMFH010000030_1_15. KEGG R00579; MetaNetX MNXR106589.
- L-Serine <=> D-Serine in the cytosol. serine racemase (EC 5.1.1.10, 5.1.1.1), encoded by JBBMFH010000003_1_7 or JBBMFH010000004_1_122 or JBBMFH010000004_1_63 or JBBMFH010000007_1_35 or JBBMFH010000013_1_6 or JBBMFH010000016_1_8 or JBBMFH010000030_1_15. KEGG R00589; MetaNetX MNXR104348.
- Ornithine <=> D-Ornithine in the cytosol. ornithine racemase (EC 5.1.1.10, 5.1.1.1), encoded by JBBMFH010000003_1_7 or JBBMFH010000004_1_122 or JBBMFH010000004_1_63 or JBBMFH010000007_1_35 or JBBMFH010000013_1_6 or JBBMFH010000016_1_8 or JBBMFH010000030_1_15. KEGG R00672; MetaNetX MNXR106636.
- L-Cysteine <=> D-Cysteine in the cytosol. 2-Amino-3-mercaptopropionic acid racemase (EC 5.1.1.10, 5.1.1.1), encoded by JBBMFH010000003_1_7 or JBBMFH010000004_1_122 or JBBMFH010000004_1_63 or JBBMFH010000007_1_35 or JBBMFH010000013_1_6 or JBBMFH010000016_1_8 or JBBMFH010000030_1_15. KEGG R00903; MetaNetX MNXR106740.
- L-Amino acid <=> D-Amino acid in the cytosol. amino-acid racemase (EC 5.1.1.10, 5.1.1.1), encoded by JBBMFH010000003_1_7 or JBBMFH010000004_1_122 or JBBMFH010000004_1_63 or JBBMFH010000007_1_35 or JBBMFH010000013_1_6 or JBBMFH010000016_1_8 or JBBMFH010000030_1_15. KEGG R01265; MetaNetX MNXR106895.

Genes: JBBMFH010000003_1_7, JBBMFH010000004_1_122, JBBMFH010000004_1_63, JBBMFH010000007_1_35, JBBMFH010000013_1_6, JBBMFH010000016_1_8, JBBMFH010000030_1_15